One subsystem of D3R19 (sirno/niche_expansion_data), a genome-scale metabolic model of an organism or community that the file does not name: 6 reactions and 9 genes.
The model file names no subsystems; reactions are grouped by the subsystem or pathway that their identifiers have in BiGG, VMH, KEGG or MetaCyc, so a group may be only a fragment of its pathway.

1. NAD:FAD oxidoreductase
   FADH2 + 2 NAD+ + Ferredoxin (reduced form 4:2) <=> FAD + 2 NADH + Ferredoxin (oxidized form 4:2)  (cytosol)
   Genes: SEED_fig_6666666_289145_peg_72 or SEED_fig_6666666_289145_peg_73

2. Cytochrome-c oxidase (2 protons translocated) periplasm, EC 1.9.3.1
   4 H+ [cytosol] + 0.5 O2 [cytosol] + 2 Ferrocytochrome C [cytosol] => H2O [cytosol] + 2 H+ [periplasm] + 2 Ferricytochrome c [cytosol]
   Genes: SEED_fig_6666666_289145_peg_3140 and SEED_fig_6666666_289145_peg_3159 and SEED_fig_6666666_289145_peg_3160

3. Menaquinone cytochrome oxidoreductase (periplasmic) 3 proton translocated / 2e-
   H+ [cytosol] + Menaquinol 8 [cytosol] + 2 Ferricytochrome c [cytosol] => Menaquinone 8 [cytosol] + 3 H+ [periplasm] + 2 Ferrocytochrome C [cytosol]
   Genes: SEED_fig_6666666_289145_peg_3165 and SEED_fig_6666666_289145_peg_3166

4. Menaquinone:FAD oxidoreductase
   FADH2 + Menaquinone 8 => FAD + Menaquinol 8  (cytosol)
   Genes: SEED_fig_6666666_289145_peg_72 or SEED_fig_6666666_289145_peg_73 or (SEED_fig_6666666_289145_peg_3001 and SEED_fig_6666666_289145_peg_73)

5. Periplasmic Cytochromes Intracellular cytochrome electron transfer (proton coupled, 1 H+ in)
   H+ [cytosol] + Ferricytochrome c [cytosol] + Periplasmic cytochromes c type - reduced [periplasm] => H+ [periplasm] + Ferrocytochrome C [cytosol] + Periplasmic cytochromes c type oxidized [periplasm]
   Genes: SEED_fig_6666666_289145_peg_1115

6. Outer Membrane Cytochrome Periplasmic Cytochrome redox (electrons in)
   Outer Membrane Cytochrome c type reduced 1(low potential) [extracellular space] + Periplasmic cytochromes c type oxidized [periplasm] => Outer Membrane Cytochrome c type oxidized (low potential) [extracellular space] + Periplasmic cytochromes c type - reduced [periplasm]

Genes: SEED_fig_6666666_289145_peg_3140, SEED_fig_6666666_289145_peg_3159, SEED_fig_6666666_289145_peg_3160, SEED_fig_6666666_289145_peg_3165, SEED_fig_6666666_289145_peg_3166, SEED_fig_6666666_289145_peg_72, SEED_fig_6666666_289145_peg_73, SEED_fig_6666666_289145_peg_3001, SEED_fig_6666666_289145_peg_1115

Subsystem: Energy Metabolism